Path2Models BMID000000140998: Retinol metabolism
Organism: Borrelia turicatae (strain 91E135)
1 reaction and 1 gene.
The model assigns no subsystems; reactions are grouped by the KEGG pathway of their KEGG reaction, so a group may be only a fragment of its pathway. Arrows are two-way because the pipeline did not curate directions.

- H2O + all-trans-retinyl palmitate <=> H(+) + palmitate + all-trans-retinol in the intracellular. retinyl-palmitate palmitohydrolase (EC 3.1.1.-, 3.1.1.1, 3.1.1.13, 3.1.1.21, 3.1.1.3, 3.1.1.64), encoded by MetaCyc_GJ88_646_MONOMER.